# Alanine, aspartate and glutamate metabolism - Enterobacter hormaechei CAV1176
KEGG pathway ehm00250
Organism: Enterobacter hormaechei CAV1176 (Prokaryotes > Bacteria > Enterobacteria > Enterobacter)
Projected from a reference pathway through KEGG orthologs, so not all of it need apply to this organism.
Class: Metabolism > Amino acid metabolism

## GABA (gamma-Aminobutyrate) shunt (module M00027, partly present)
1) L-Glutamate => 4-Aminobutanoate. Reaction R00261. No gene is listed for this step.
2) 4-Aminobutanoate <=> Succinate semialdehyde. 4-Aminobutanoate + 2-Oxoglutarate <=> Succinate semialdehyde + L-Glutamate (R01648, EC 2.6.1.19). Catalysed by 4-aminobutyrate aminotransferase: AB284_03590.
3) Succinate semialdehyde => Succinate. Succinate semialdehyde + NAD+ + H2O <=> Succinate + NADH + H+ (R00713, EC 1.2.1.16, 1.2.1.24). Catalysed by succinate-semialdehyde dehydrogenase / glutarate-semialdehyde dehydrogenase: gabD (AB284_05125), AB284_22035; succinate-semialdehyde dehydrogenase: AB284_14270. Alternatively: Succinate semialdehyde + NADP+ + H2O <=> Succinate + NADPH + H+ (R00714, EC 1.2.1.16, 1.2.1.79). Catalysed by succinate-semialdehyde dehydrogenase / glutarate-semialdehyde dehydrogenase: gabD, AB284_22035; succinate-semialdehyde dehydrogenase: AB284_14270.

## Further reactions
L-Glutamate <=> Ammonia + 2-Oxoglutarate. L-Glutamate + NADP+ + H2O <=> 2-Oxoglutarate + Ammonia + NADPH + H+ (R00248, EC 1.4.1.13, 1.4.1.4). Catalysed by glutamate dehydrogenase (NADP+): AB284_16080; glutamate synthase (NADPH) large chain: gltB (AB284_05230); glutamate synthase (NADPH) small chain: AB284_05225.
L-Glutamine + 2-Oxoglutarate => L-Glutamate. 2 L-Glutamate + NADP+ <=> L-Glutamine + 2-Oxoglutarate + NADPH + H+ (R00114, EC 1.4.1.13). Catalysed by glutamate synthase (NADPH) large chain: gltB; glutamate synthase (NADPH) small chain: AB284_05225.
L-Glutamate => L-Glutamine. ATP + L-Glutamate + Ammonia <=> ADP + Orthophosphate + L-Glutamine (R00253, EC 6.3.1.2). Catalysed by glutamine synthetase: glnA (AB284_04460).
L-Glutamine => Ammonia + L-Glutamate. L-Glutamine + H2O <=> L-Glutamate + Ammonia (R00256, EC 3.5.1.2, 6.3.5.5). Catalysed by glutaminase: AB284_14260; carbamoyl-phosphate synthase large subunit: carB (AB284_21525); carbamoyl-phosphate synthase small subunit: AB284_21530.
L-Glutamine => Carbamoyl phosphate. 2 ATP + L-Glutamine + HCO3- + H2O <=> 2 ADP + Orthophosphate + L-Glutamate + Carbamoyl phosphate (R00575, EC 6.3.5.5). Catalysed by carbamoyl-phosphate synthase large subunit: carB; carbamoyl-phosphate synthase small subunit: AB284_21530.
2-Oxoglutaramate => 2-Oxoglutarate. 2-Oxoglutaramate + H2O <=> 2-Oxoglutarate + Ammonia (R00269, EC 3.5.1.3). Catalysed by omega-amidase: AB284_20610.
L-Glutamine => D-Glucosamine 6-phosphate. L-Glutamine + D-Fructose 6-phosphate <=> L-Glutamate + D-Glucosamine 6-phosphate (R00768, EC 2.6.1.16). Catalysed by glutamine---fructose-6-phosphate transaminase (isomerizing): AB284_02575.
L-Glutamine => 5-Phosphoribosylamine. 5-Phosphoribosylamine + Diphosphate + L-Glutamate <=> L-Glutamine + 5-Phospho-alpha-D-ribose 1-diphosphate + H2O (R01072, EC 2.4.2.14). Catalysed by amidophosphoribosyltransferase: AB284_09920.
(S)-1-Pyrroline-5-carboxylate <=> L-Glutamate. (S)-1-Pyrroline-5-carboxylate + NAD+ + 2 H2O <=> L-Glutamate + NADH + H+ (R00707, EC 1.2.1.88). Catalysed by RHH-type transcriptional regulator, proline utilization regulon repressor / proline dehydrogenase / delta 1-pyrroline-5-carboxylate dehydrogenase: putA (AB284_17080).
(S)-1-Pyrroline-5-carboxylate <=> L-Glutamate. (S)-1-Pyrroline-5-carboxylate + NADP+ + 2 H2O <=> L-Glutamate + NADPH + H+ (R00708, EC 1.2.1.88). Catalysed by RHH-type transcriptional regulator, proline utilization regulon repressor / proline dehydrogenase / delta 1-pyrroline-5-carboxylate dehydrogenase: putA.
L-Alanine <=> Pyruvate. L-Alanine + 2-Oxoglutarate <=> Pyruvate + L-Glutamate (R00258, EC 2.6.1.2). Catalysed by alanine-synthesizing transaminase: AB284_10055.
2-Oxosuccinamate => Oxaloacetate. 2-Oxosuccinamate + H2O <=> Oxaloacetate + Ammonia (R00348, EC 3.5.1.3). Catalysed by omega-amidase: AB284_20610.
L-Aspartate <=> Oxaloacetate. L-Aspartate + 2-Oxoglutarate <=> Oxaloacetate + L-Glutamate (R00355, EC 2.6.1.1). Catalysed by aspartate aminotransferase: AB284_17395.
L-Aspartate => Oxaloacetate. L-Aspartate + H2O + Oxygen <=> Oxaloacetate + Ammonia + Hydrogen peroxide (R00357, EC 1.4.3.16). Catalysed by L-aspartate oxidase: AB284_08810.
L-Aspartate => L-Asparagine. ATP + L-Aspartate + Ammonia <=> AMP + Diphosphate + L-Asparagine (R00483, EC 6.3.1.1). Catalysed by aspartate--ammonia ligase: AB284_02650.
L-Asparagine => L-Aspartate. L-Asparagine + H2O <=> L-Aspartate + Ammonia (R00485, EC 3.5.1.1). Catalysed by L-asparaginase: ansA (AB284_16105); L-asparaginase / beta-aspartyl-peptidase: AB284_17990.
L-Aspartate => Fumarate. L-Aspartate <=> Fumarate + Ammonia (R00490, EC 4.3.1.1). Catalysed by aspartate ammonia-lyase: aspA (AB284_23160).
L-Aspartate <=> L-Asparagine. ATP + L-Aspartate + L-Glutamine + H2O <=> AMP + Diphosphate + L-Asparagine + L-Glutamate (R00578, EC 6.3.5.4). Catalysed by asparagine synthase (glutamine-hydrolysing): asnB (AB284_18780).
L-Aspartate => N6-(1,2-Dicarboxyethyl)-AMP. GTP + IMP + L-Aspartate <=> GDP + Orthophosphate + N6-(1,2-Dicarboxyethyl)-AMP (R01135, EC 6.3.4.4). Catalysed by adenylosuccinate synthase: AB284_22950.
N6-(1,2-Dicarboxyethyl)-AMP => Fumarate. N6-(1,2-Dicarboxyethyl)-AMP <=> Fumarate + AMP (R01083, EC 4.3.2.2). Catalysed by adenylosuccinate lyase: AB284_16525.
L-Aspartate => N-Carbamoyl-L-aspartate. Carbamoyl phosphate + L-Aspartate <=> Orthophosphate + N-Carbamoyl-L-aspartate (R01397, EC 2.1.3.2). Catalysed by aspartate carbamoyltransferase catalytic subunit: AB284_22530; aspartate carbamoyltransferase regulatory subunit: AB284_22535.
L-Aspartate => N-(L-Arginino)succinate. ATP + L-Citrulline + L-Aspartate <=> AMP + Diphosphate + N-(L-Arginino)succinate (R01954, EC 6.3.4.5). Catalysed by argininosuccinate synthase: AB284_05475.
N-(L-Arginino)succinate => Fumarate. N-(L-Arginino)succinate <=> Fumarate + L-Arginine (R01086, EC 4.3.2.1). Catalysed by argininosuccinate lyase: AB284_04900.
